One subsystem of AGORA2 Streptococcus dysgalactiae subsp equisimilis AC 2713, a genome-scale metabolic model of Streptococcus dysgalactiae subsp equisimilis AC 2713, version 2.01: 4 reactions and 8 genes.

reaction | equation | compartment | EC | gene rule | PMID
Aminobutyraldehyde Dehydrogenase | 4-Aminobutanal + H2O + NAD+ -> 4-Aminobutanoate + 2 H+ + NADH | cytosol | 1.2.1.-, 1.2.1.19, 1.2.1.3 | SDSE_RS15560 or WP_015057585.1 | -
beta-Alanyl-N(pai)-methyl-L-histidine hydrolase | Anserine + H2O <-> 3-Methylhistidine + beta-alanine | cytosol | - | SDSE_RS13295 | -
N-(D-1-carboxyethyl)-beta-alanine:NAD+ oxidoreductase(beta-alanine-forming) | beta-Alanopine + H2O + NAD+ <-> beta-alanine + H+ + NADH + Pyruvate | cytosol | - | SDSE_RS15075 or SDSE_RS14755 or I6H74_RS05825 [WP_003054187.1] | -
N-Acetyl-beta-alanine amidohydrolase | H2O + N-Acetyl-beta-alanine <-> Acetate + beta-alanine | cytosol | - | nagA [WP_003054133.1] or SDSE_RS19210 | -

Genes: SDSE_RS15560, WP_015057585.1, SDSE_RS13295, SDSE_RS15075, SDSE_RS14755, I6H74_RS05825, nagA, SDSE_RS19210

Subsystem: Beta-alanine metabolism